Cofactor and Prosthetic Group Biosynthesis in an organism or community that the file does not name
Subsystem of Automatically generated model for Zebrafish-Muscle-het - Zebrafish-Muscle-het (SimonLammmm/ad-pd-retinoid), a genome-scale metabolic model of an organism or community that the file does not name. It holds 14 reactions.
The model file names no subsystems; reactions are grouped by the subsystem or pathway that their identifiers have in BiGG, VMH, KEGG or MetaCyc, so a group may be only a fragment of its pathway.

1. L-aspartate 1-carboxy-lyase (beta-alanine-forming) [plasma membrane] (ASP1DC), EC 4.1.1.15
   L-Aspartate => CO2 + Beta-Alanine  (cytoplasm)

2. ATP:riboflavin 5'-phosphotransferase [cytosol] (RBFK), EC 2.7.1.26
   ATP + Riboflavin => ADP + FMN  (cytoplasm)

3. 5,6,7,8-tetrahydrofolate:NADP+ oxidoreductase [cytosol] (DHFR), EC 1.5.1.3
   NADP+ + 5,6,7,8-Tetrahydrofolate <=> NADPH + H+ + 7,8-Dihydrofolate  (cytoplasm)

4. ATP:N-ribosylnicotinamide 5'-phosphotransferase [cytosol] (RNMK), EC 2.7.1.22
   ATP + N Ribosylnicotinamide C11H15N2O5 => ADP + NMN  (cytoplasm)

5. isopentenyl-diphosphate D-isomerase [cytosol] (IPDDI), EC 5.3.3.2
   Isopentenyl diphosphate <=> Dimethylallyl diphosphate  (cytoplasm)

6. Dimethylallyl-diphosphate:isopentenyl-diphosphate dimethylallyltranstransferase [cytosol] (DMATT), EC 2.5.1.1
   Isopentenyl diphosphate + Dimethylallyl diphosphate => Diphosphate + Geranyl diphosphate  (cytoplasm)

7. Geranyl-diphosphate:isopentenyl-diphosphate geranyltrans-transferase [cytosol] (GRTT), EC 2.5.1.10
   Isopentenyl diphosphate [cytoplasm] + Geranyl diphosphate [cytoplasm] => Diphosphate [cytoplasm] + Farnesyl diphosphate [membrane]

8. NAD nucleosidase [cytosol] (NADN), EC 3.2.2.5, 3.2.2.6, 3.5.1.-
   H2O + NAD+ => H+ + Nicotinamide + ADPribose  (cytoplasm)

9. pyridoxal-5'-phosphate phosphohydrolase [plasma membrane] (PYDXPP), EC 3.1.3.74
   H2O + Pyridoxal 5'-phosphate => Phosphate + Pyridoxal  (cytoplasm)

10. ATP:pyridoxal 5'-phosphotransferase [cytosol] (PYDXK), EC 2.7.1.35
   ATP + Pyridoxal => ADP + Pyridoxal 5'-phosphate + H+  (cytoplasm)

11. ATP:pyridoxine 5'-phosphotransferase [cytosol] (PYDXNK), EC 2.7.1.35
   ATP + Pyridoxine => ADP + Pyridoxine 5'-phosphate  (cytoplasm)

12. pyridoxine-5'-phosphate phosphohydrolase [plasma membrane] (PDXPP), EC 3.1.3.74
   H2O + Pyridoxine 5'-phosphate => Phosphate + Pyridoxine  (cytoplasm)

13. ATP:pyridoxal 5'-phosphotransferase [cytosol] (PYDAMK), EC 2.7.1.35
   ATP + Pyridoxamine => ADP + Pyridoxamine 5'-phosphate  (cytoplasm)

14. pyridoxamine-5'-phosphate phosphohydrolase [plasma membrane] (HYPOE), EC 3.1.3.74
   H2O + Pyridoxamine 5'-phosphate <=> Phosphate + Pyridoxamine  (cytoplasm)